MetaCyc:L-arginine degradation VI (arginase 2 pathway) in an organism or community that the file does not name
Subsystem of Model Exported from COBRA Toolbox (emilpaulitz/PCM), a genome-scale metabolic model of an organism or community that the file does not name. It holds 3 reactions and 1 gene.

1. (spontaneous) (R03314)
   L-glutamic <=> H2O, water + H+, proton + (S)-1-pyrroline-5-carboxylate  (chloroplast)

2. L-arginine amidinohydrolase (R00551), EC 3.5.3.1
   H2O, water + L-Arginine <=> L-Ornithine + Urea  (chloroplast)
   Genes: lcl_NC_048445.1_prot_XP_034708448.1_848
   Note: Imported from aragem model, gpr from Uniprot

3. L-ornithine:2-oxo-acid aminotransferase (R00667), EC 2.6.1.13
   alpha-Ketoglutarate, 2-Oxoglutarate + L-Ornithine + H+, proton <=> Glutamate + L-glutamic  (chloroplast)
   Note: Evidence and GPR from Uniprot or BRENDA